One subsystem of filtered-Reactions.tbl (DriesClose/Validation-PaRMMoSaHN), a genome-scale metabolic model of an organism or community that the file does not name: 23 reactions and 6 genes.

1. Glycerol:NAD+ oxidoreductase, EC 1.1.1.1
   NAD + Glycerol <-> H+ + NADH + D-Glyceraldehyde  (cytosol)
   Genes: HFBJIN_01535 or HFBJIN_08875 or HFBJIN_09995 or HFBJIN_11365 or HFBJIN_12605 or HFBJIN_20295
   KEGG R01036; MetaNetX MNXR95709

2. Glycerol:NADP+ oxidoreductase, EC 1.1.1.21, 1.1.1.139
   NADP + Glycerol <-> H+ + NADPH + D-Glyceraldehyde  (cytosol)
   Genes: HFBJIN_09995 or HFBJIN_12605 or HFBJIN_20295
   KEGG R01041; MetaNetX MNXR95711

3. Xylitol:NADP+ oxidoreductase, EC 1.1.1.21, 1.1.1.139
   NADP + Xylitol <-> H+ + NADPH + Xylose  (cytosol)
   Genes: HFBJIN_09995 or HFBJIN_12605 or HFBJIN_20295
   KEGG R01431; MetaNetX MNXR105261

4. L-Arabitol:NAD+ 1-oxidoreductase, EC 1.1.1.21, 1.1.1.139
   NAD + L-Lyxitol <-> H+ + NADH + L-Arabinose  (cytosol)
   Genes: HFBJIN_09995 or HFBJIN_12605 or HFBJIN_20295
   KEGG R01758; MetaNetX MNXR107157

5. L-Arabitol:NADP+ 1-oxidoreductase, EC 1.1.1.21, 1.1.1.139
   NADP + L-Lyxitol <-> H+ + NADPH + L-Arabinose  (cytosol)
   Genes: HFBJIN_09995 or HFBJIN_12605 or HFBJIN_20295
   KEGG R01759; MetaNetX MNXR107158

6. D-Glucitol:NADP+ 1-oxidoreductase, EC 1.1.1.21, 1.1.1.139
   NADP + Sorbitol <-> H+ + NADPH + D-Glucose  (cytosol)
   Genes: HFBJIN_09995 or HFBJIN_12605 or HFBJIN_20295

7. Propane-1,2-diol:NAD+ 1-oxidoreductase, EC 1.1.1.21, 1.1.1.139
   NADP + 1,2-Propanediol <-> H+ + NADPH + Lactaldehyde  (cytosol)
   Genes: HFBJIN_09995 or HFBJIN_12605 or HFBJIN_20295
   KEGG R02259, R02577; MetaNetX MNXR107414

8. Lactaldehyde:NAD+ 1-oxidoreductase, EC 1.1.1.21, 1.1.1.139
   NAD + Lactaldehyde <-> H+ + NADH + 2-Oxopropanal  (cytosol)
   Genes: HFBJIN_09995 or HFBJIN_12605 or HFBJIN_20295
   KEGG R02531, R10715; MetaNetX MNXR95715

9. (R)-Lactaldehyde:NAD+ oxidoreductase, EC 1.1.1.21, 1.1.1.139
   NAD + D-Lactaldehyde <-> H+ + NADH + 2-Oxopropanal  (cytosol)
   Genes: HFBJIN_09995 or HFBJIN_12605
   KEGG R02527; MetaNetX MNXR101008

10. Alditol:NAD+ 1-oxidoreductase, EC 1.1.1.21, 1.1.1.139
   NAD + Alditol <-> H+ + NADH + Aldose  (cytosol)
   Genes: HFBJIN_09995 or HFBJIN_12605 or HFBJIN_20295
   KEGG R02819; MetaNetX MNXR107749

11. Alditol:NADP+ 1-oxidoreductase, EC 1.1.1.21, 1.1.1.139
   NADP + Alditol <-> H+ + NADPH + Aldose  (cytosol)
   Genes: HFBJIN_09995 or HFBJIN_12605 or HFBJIN_20295
   KEGG R02820; MetaNetX MNXR107750

12. galactitol:NAD+ 1-oxidoreductase, EC 1.1.1.21, 1.1.1.139
   H+ + NADH + Galactose <-> NAD + Dulcose  (cytosol)
   Genes: HFBJIN_09995 or HFBJIN_12605 or HFBJIN_20295
   KEGG R01093; MetaNetX MNXR106821

13. galactitol:NADP+ 1-oxidoreductase, EC 1.1.1.21, 1.1.1.139
   H+ + NADPH + Galactose <-> NADP + Dulcose  (cytosol)
   Genes: HFBJIN_09995 or HFBJIN_12605 or HFBJIN_20295
   KEGG R01095; MetaNetX MNXR100003

14. galactitol:NAD+ 1-oxidoreductase, EC 1.1.1.21, 1.1.1.139
   H+ + NADH + beta D-Galactose <-> NAD + Dulcose  (cytosol)
   Genes: HFBJIN_09995 or HFBJIN_12605 or HFBJIN_20295

15. galactitol:NADP+ 1-oxidoreductase, EC 1.1.1.21, 1.1.1.139
   H+ + NADPH + beta D-Galactose <-> NADP + Dulcose  (cytosol)
   Genes: HFBJIN_09995 or HFBJIN_12605 or HFBJIN_20295

16. xylitol:NADP+ oxidoreductase, EC 1.1.1.21, 1.1.1.139
   NADP + Xylitol <-> H+ + NADPH + alpha-D-Xylose  (cytosol)
   Genes: HFBJIN_09995 or HFBJIN_12605 or HFBJIN_20295

17. xylitol:NADP+ oxidoreductase, EC 1.1.1.21, 1.1.1.139
   NADP + Xylitol <-> H+ + NADPH + beta-D-Xylose  (cytosol)
   Genes: HFBJIN_09995 or HFBJIN_12605 or HFBJIN_20295

18. L-Arabitol:NAD+ 1-oxidoreductase, EC 1.1.1.21, 1.1.1.139
   NAD + L-Lyxitol <-> H+ + NADH + beta-L-Arabinose  (cytosol)
   Genes: HFBJIN_09995 or HFBJIN_12605 or HFBJIN_20295

19. L-Arabitol:NADP+ 1-oxidoreductase, EC 1.1.1.21, 1.1.1.139
   NADP + L-Lyxitol <-> H+ + NADPH + beta-L-Arabinose  (cytosol)
   Genes: HFBJIN_09995 or HFBJIN_12605 or HFBJIN_20295

20. L-Arabitol:NAD+ 1-oxidoreductase, EC 1.1.1.21, 1.1.1.139
   NAD + L-Lyxitol <-> H+ + NADH + alpha-L-Arabinose  (cytosol)
   Genes: HFBJIN_09995 or HFBJIN_12605 or HFBJIN_20295

21. L-Arabitol:NADP+ 1-oxidoreductase, EC 1.1.1.21, 1.1.1.139
   NADP + L-Lyxitol <-> H+ + NADPH + alpha-L-Arabinose  (cytosol)
   Genes: HFBJIN_09995 or HFBJIN_12605 or HFBJIN_20295

22. Propane-1,2-diol:NAD+ 1-oxidoreductase, EC 1.1.1.21, 1.1.1.139
   NADP + (2S)-propane-1,2-diol <-> H+ + NADPH + L-Lactaldehyde  (cytosol)
   Genes: HFBJIN_09995 or HFBJIN_12605 or HFBJIN_20295

23. Propane-1,2-diol:NAD+ 1-oxidoreductase, EC 1.1.1.21, 1.1.1.139
   NADP + (R)-1,2-Propanediol <-> H+ + NADPH + D-Lactaldehyde  (cytosol)
   Genes: HFBJIN_09995 or HFBJIN_12605 or HFBJIN_20295

Genes: HFBJIN_01535, HFBJIN_08875, HFBJIN_09995, HFBJIN_11365, HFBJIN_12605, HFBJIN_20295

Subsystem: methylglyoxal degradation III